One subsystem of ecModel_batch (SysBioChalmers/EnzymeConstrained_humanModels), a genome-scale metabolic model of Homo sapiens: 112 reactions and 29 genes.

- [protein]-L-serine [endoplasmic reticulum] + UDP-xylose [endoplasmic reticulum] + 0.0076523 prot_Q9H1B5 [extracellular] → H+ [endoplasmic reticulum] + UDP [endoplasmic reticulum] + Xyl-L-Ser-[protein] [endoplasmic reticulum]. (No1), encoded by XYLT2.
- UDP-galactose [Golgi apparatus] + Xyl-L-Ser-[protein] [Golgi apparatus] + 5.4616e-08 prot_Q9UBV7 [extracellular] → Gal-Xyl-L-Ser-[protein] [Golgi apparatus] + H+ [Golgi apparatus] + UDP [Golgi apparatus]. (No1), encoded by B4GALT7.
- Gal-Xyl-L-Ser-[protein] [Golgi apparatus] + UDP-galactose [Golgi apparatus] + 5.4616e-08 prot_Q96L58 [extracellular] → Gal2-Xyl-L-Ser-[protein] [Golgi apparatus] + H+ [Golgi apparatus] + UDP [Golgi apparatus]. (No1), encoded by B3GALT6.
- Gal2-Xyl-L-Ser-[protein] [Golgi apparatus] + UDP-glucuronate [Golgi apparatus] + 0.00013072 prot_O94766 [extracellular] → 3-beta-D-glucuronosyl-3-beta-D-galactosyl-4-beta-D-galactosyl-O-beta-D-xylosylprotein [Golgi apparatus] + H+ [Golgi apparatus] + UDP [Golgi apparatus]. (No1), encoded by B3GAT3.
- 3-beta-D-glucuronosyl-3-beta-D-galactosyl-4-beta-D-galactosyl-O-beta-D-xylosylprotein + UDP-N-acetyl-D-galactosamine → pmet_HMR_7206 in the Golgi apparatus. (arm), encoded by CSGALNACT1 or CSGALNACT2.
- pmet_HMR_7206 [Golgi apparatus] + 8.0051e-05 prot_Q8TDX6 [extracellular] → chondroitin sulfate precursor (GalNAc-GlcA-(Gal)2-Xyl-L-Ser (protein)) [Golgi apparatus] + H+ [Golgi apparatus] + UDP [Golgi apparatus]. (No1), encoded by CSGALNACT1.
- chondroitin sulfate precursor (GalNAc-GlcA-(Gal)2-Xyl-L-Ser (protein)) + 2 PAPS → pmet_HMR_7491 in the Golgi apparatus. (arm), encoded by CHST12 or CHST14 or CHST11.
- pmet_HMR_7491 [Golgi apparatus] + 55.5556 prot_Q9NRB3 [extracellular] → chondroitin sulfate A (GalNAc4S-GlcA), B (IdoA2S-GalNAc4S), and E (GalNAc4,6diS-GlcA), precursor 1 [Golgi apparatus] + 2 H+ [Golgi apparatus] + 2 PAP [Golgi apparatus]. (No1), encoded by CHST12.
- chondroitin sulfate A (GalNAc4S-GlcA), B (IdoA2S-GalNAc4S), and E (GalNAc4,6diS-GlcA), precursor 1 [Golgi apparatus] + 2 PAPS [Golgi apparatus] + 1.0769 prot_Q9NS84 [extracellular] → chondroitin sulfate E (GalNAc4,6diS-GlcA), precursor 2 [Golgi apparatus] + 2 H+ [Golgi apparatus] + 2 PAP [Golgi apparatus]. (No1), encoded by CHST7.
- chondroitin sulfate E (GalNAc4,6diS-GlcA), precursor 2 + UDP-glucuronate → pmet_HMR_7493 in the Golgi apparatus. (arm), encoded by CHPF2 or CHPF or CHSY1.
- pmet_HMR_7493 [Golgi apparatus] + 5.0875e-08 prot_Q9P2E5 [extracellular] → chondroitin sulfate E (GalNAc4,6diS-GlcA), precursor 3 [Golgi apparatus] + H+ [Golgi apparatus] + UDP [Golgi apparatus]. (No1), encoded by CHPF2.
- chondroitin sulfate E (GalNAc4,6diS-GlcA), precursor 3 + UDP-N-acetylglucosamine → pmet_HMR_7494 in the Golgi apparatus. (arm), encoded by CHPF or CHSY1 or CSGALNACT1 or CSGALNACT2.
- 0.002451 prot_Q8IZ52 [extracellular] + pmet_HMR_7494 [Golgi apparatus] → chondroitin sulfate E (GalNAc4,6diS-GlcA), precursor 4 [Golgi apparatus] + H+ [Golgi apparatus] + UDP [Golgi apparatus]. (No1), encoded by CHPF.
- chondroitin sulfate E (GalNAc4,6diS-GlcA), precursor 4 + PAPS → pmet_HMR_7551 in the Golgi apparatus. (arm), encoded by CHST12 or CHST14 or CHST11.
- 55.5556 prot_Q9NRB3 [extracellular] + pmet_HMR_7551 [Golgi apparatus] → chondroitin sulfate E (GalNAc4,6diS-GlcA), precursor 5a [Golgi apparatus] + H+ [Golgi apparatus] + PAP [Golgi apparatus]. (No1), encoded by CHST12.
- chondroitin sulfate E (GalNAc4,6diS-GlcA), precursor 5a [Golgi apparatus] + PAPS [Golgi apparatus] + 1.0769 prot_Q9NS84 [extracellular] → chondroitin sulfate E (GalNAc4,6diS-GlcA) proteoglycan [Golgi apparatus] + H+ [Golgi apparatus] + PAP [Golgi apparatus]. (No1), encoded by CHST7.
- 0.00053419 prot_Q8NCH0 [extracellular] + pmet_HMR_7551 [Golgi apparatus] → chondroitin sulfate E (GalNAc4,6diS-GlcA), precursor 5a [Golgi apparatus] + H+ [Golgi apparatus] + PAP [Golgi apparatus]. (No2), encoded by CHST14.
- 55.5556 prot_Q9NPF2 [extracellular] + pmet_HMR_7551 [Golgi apparatus] → chondroitin sulfate E (GalNAc4,6diS-GlcA), precursor 5a [Golgi apparatus] + H+ [Golgi apparatus] + PAP [Golgi apparatus]. (No3), encoded by CHST11.
- chondroitin sulfate E (GalNAc4,6diS-GlcA), precursor 4 + PAPS → pmet_HMR_7552 in the Golgi apparatus. (arm), encoded by CHST3 or CHST7 or CHST15.
- 1.0769 prot_Q7LGC8 [extracellular] + pmet_HMR_7552 [Golgi apparatus] → chondroitin sulfate E (GalNAc4,6diS-GlcA), precursor 5b [Golgi apparatus] + H+ [Golgi apparatus] + PAP [Golgi apparatus]. (No1), encoded by CHST3.
- 1.0769 prot_Q9NS84 [extracellular] + pmet_HMR_7552 [Golgi apparatus] → chondroitin sulfate E (GalNAc4,6diS-GlcA), precursor 5b [Golgi apparatus] + H+ [Golgi apparatus] + PAP [Golgi apparatus]. (No2), encoded by CHST7.
- 0.00053419 prot_Q7LFX5 [extracellular] + pmet_HMR_7552 [Golgi apparatus] → chondroitin sulfate E (GalNAc4,6diS-GlcA), precursor 5b [Golgi apparatus] + H+ [Golgi apparatus] + PAP [Golgi apparatus]. (No3), encoded by CHST15.
- 0.002451 prot_Q86X52 [extracellular] + pmet_HMR_7494 [Golgi apparatus] → chondroitin sulfate E (GalNAc4,6diS-GlcA), precursor 4 [Golgi apparatus] + H+ [Golgi apparatus] + UDP [Golgi apparatus]. (No2), encoded by CHSY1.
- 0.00029869 prot_Q8TDX6 [extracellular] + pmet_HMR_7494 [Golgi apparatus] → chondroitin sulfate E (GalNAc4,6diS-GlcA), precursor 4 [Golgi apparatus] + H+ [Golgi apparatus] + UDP [Golgi apparatus]. (No3), encoded by CSGALNACT1.
- 0.00029869 prot_Q8N6G5 [extracellular] + pmet_HMR_7494 [Golgi apparatus] → chondroitin sulfate E (GalNAc4,6diS-GlcA), precursor 4 [Golgi apparatus] + H+ [Golgi apparatus] + UDP [Golgi apparatus]. (No4), encoded by CSGALNACT2.
- pmet_HMR_7493 [Golgi apparatus] + 0.002451 prot_Q8IZ52 [extracellular] → chondroitin sulfate E (GalNAc4,6diS-GlcA), precursor 3 [Golgi apparatus] + H+ [Golgi apparatus] + UDP [Golgi apparatus]. (No2), encoded by CHPF.
- pmet_HMR_7493 [Golgi apparatus] + 0.002451 prot_Q86X52 [extracellular] → chondroitin sulfate E (GalNAc4,6diS-GlcA), precursor 3 [Golgi apparatus] + H+ [Golgi apparatus] + UDP [Golgi apparatus]. (No3), encoded by CHSY1.
- chondroitin sulfate A (GalNAc4S-GlcA), B (IdoA2S-GalNAc4S), and E (GalNAc4,6diS-GlcA), precursor 1 + UDP-glucuronate → pmet_HMR_7495 in the Golgi apparatus. (arm), encoded by CHPF2 or CHPF or CHSY1.
- 5.0875e-08 prot_Q9P2E5 [extracellular] + pmet_HMR_7495 [Golgi apparatus] → chondroitin sulfate A (GalNAc4S-GlcA) and B (IdoA2S-GalNAc4S), precursor 2 [Golgi apparatus] + H+ [Golgi apparatus] + UDP [Golgi apparatus]. (No1), encoded by CHPF2.
- chondroitin sulfate A (GalNAc4S-GlcA) and B (IdoA2S-GalNAc4S), precursor 2 + UDP-N-acetylglucosamine → pmet_HMR_7496 in the Golgi apparatus. (arm), encoded by CHPF or CHSY1 or CSGALNACT1 or CSGALNACT2.
- 0.002451 prot_Q8IZ52 [extracellular] + pmet_HMR_7496 [Golgi apparatus] → chondroitin sulfate A (GalNAc4S-GlcA) and B (IdoA2S-GalNAc4S), precursor 3 [Golgi apparatus] + H+ [Golgi apparatus] + UDP [Golgi apparatus]. (No1), encoded by CHPF.
- chondroitin sulfate A (GalNAc4S-GlcA) and B (IdoA2S-GalNAc4S), precursor 3 → chondroitin sulfate B (IdoA2S-GalNAc4S), precursor 4 in the Golgi apparatus. HMR_7497, no gene assigned.
- chondroitin sulfate B (IdoA2S-GalNAc4S), precursor 4 + PAPS → pmet_HMR_7509 in the Golgi apparatus. (arm), encoded by CHST12 or CHST14 or CHST11.
- 55.5556 prot_Q9NRB3 [extracellular] + pmet_HMR_7509 [Golgi apparatus] → chondroitin sulfate B (IdoA2S-GalNAc4s), precursor 5 [Golgi apparatus] + H+ [Golgi apparatus] + PAP [Golgi apparatus]. (No1), encoded by CHST12.
- chondroitin sulfate B (IdoA2S-GalNAc4s), precursor 5 + PAPS → pmet_HMR_7510 in the Golgi apparatus. (arm), encoded by DSE or UST.
- pmet_HMR_7510 [Golgi apparatus] + 2.3148e-08 prot_Q9UL01 [extracellular] → chondroitin sulfate B - dermatan sulfate (IdoA2S-GalNAc4S) proteoglycan [Golgi apparatus] + H+ [Golgi apparatus] + PAP [Golgi apparatus]. (No1), encoded by DSE.
- 0.00053419 prot_Q9Y2C2 [extracellular] + pmet_HMR_7510 [Golgi apparatus] → chondroitin sulfate B - dermatan sulfate (IdoA2S-GalNAc4S) proteoglycan [Golgi apparatus] + H+ [Golgi apparatus] + PAP [Golgi apparatus]. (No2), encoded by UST.
- 0.00053419 prot_Q8NCH0 [extracellular] + pmet_HMR_7509 [Golgi apparatus] → chondroitin sulfate B (IdoA2S-GalNAc4s), precursor 5 [Golgi apparatus] + H+ [Golgi apparatus] + PAP [Golgi apparatus]. (No2), encoded by CHST14.
- 55.5556 prot_Q9NPF2 [extracellular] + pmet_HMR_7509 [Golgi apparatus] → chondroitin sulfate B (IdoA2S-GalNAc4s), precursor 5 [Golgi apparatus] + H+ [Golgi apparatus] + PAP [Golgi apparatus]. (No3), encoded by CHST11.
- chondroitin sulfate A (GalNAc4S-GlcA) and B (IdoA2S-GalNAc4S), precursor 3 + PAPS → pmet_HMR_7498 in the Golgi apparatus. (arm), encoded by CHST12 or CHST14 or CHST11.
- 55.5556 prot_Q9NRB3 [extracellular] + pmet_HMR_7498 [Golgi apparatus] → chondroitin sulfate A (GalNAc4S-GlcA) proteoglycan [Golgi apparatus] + H+ [Golgi apparatus] + PAP [Golgi apparatus]. (No1), encoded by CHST12.
- 0.00053419 prot_Q8NCH0 [extracellular] + pmet_HMR_7498 [Golgi apparatus] → chondroitin sulfate A (GalNAc4S-GlcA) proteoglycan [Golgi apparatus] + H+ [Golgi apparatus] + PAP [Golgi apparatus]. (No2), encoded by CHST14.
- 55.5556 prot_Q9NPF2 [extracellular] + pmet_HMR_7498 [Golgi apparatus] → chondroitin sulfate A (GalNAc4S-GlcA) proteoglycan [Golgi apparatus] + H+ [Golgi apparatus] + PAP [Golgi apparatus]. (No3), encoded by CHST11.
- 0.002451 prot_Q86X52 [extracellular] + pmet_HMR_7496 [Golgi apparatus] → chondroitin sulfate A (GalNAc4S-GlcA) and B (IdoA2S-GalNAc4S), precursor 3 [Golgi apparatus] + H+ [Golgi apparatus] + UDP [Golgi apparatus]. (No2), encoded by CHSY1.
- 0.00029869 prot_Q8TDX6 [extracellular] + pmet_HMR_7496 [Golgi apparatus] → chondroitin sulfate A (GalNAc4S-GlcA) and B (IdoA2S-GalNAc4S), precursor 3 [Golgi apparatus] + H+ [Golgi apparatus] + UDP [Golgi apparatus]. (No3), encoded by CSGALNACT1.
- 0.00029869 prot_Q8N6G5 [extracellular] + pmet_HMR_7496 [Golgi apparatus] → chondroitin sulfate A (GalNAc4S-GlcA) and B (IdoA2S-GalNAc4S), precursor 3 [Golgi apparatus] + H+ [Golgi apparatus] + UDP [Golgi apparatus]. (No4), encoded by CSGALNACT2.
- 0.002451 prot_Q8IZ52 [extracellular] + pmet_HMR_7495 [Golgi apparatus] → chondroitin sulfate A (GalNAc4S-GlcA) and B (IdoA2S-GalNAc4S), precursor 2 [Golgi apparatus] + H+ [Golgi apparatus] + UDP [Golgi apparatus]. (No2), encoded by CHPF.
- 0.002451 prot_Q86X52 [extracellular] + pmet_HMR_7495 [Golgi apparatus] → chondroitin sulfate A (GalNAc4S-GlcA) and B (IdoA2S-GalNAc4S), precursor 2 [Golgi apparatus] + H+ [Golgi apparatus] + UDP [Golgi apparatus]. (No3), encoded by CHSY1.
- pmet_HMR_7491 [Golgi apparatus] + 0.00053419 prot_Q8NCH0 [extracellular] → chondroitin sulfate A (GalNAc4S-GlcA), B (IdoA2S-GalNAc4S), and E (GalNAc4,6diS-GlcA), precursor 1 [Golgi apparatus] + 2 H+ [Golgi apparatus] + 2 PAP [Golgi apparatus]. (No2), encoded by CHST14.
- pmet_HMR_7491 [Golgi apparatus] + 55.5556 prot_Q9NPF2 [extracellular] → chondroitin sulfate A (GalNAc4S-GlcA), B (IdoA2S-GalNAc4S), and E (GalNAc4,6diS-GlcA), precursor 1 [Golgi apparatus] + 2 H+ [Golgi apparatus] + 2 PAP [Golgi apparatus]. (No3), encoded by CHST11.
- chondroitin sulfate precursor (GalNAc-GlcA-(Gal)2-Xyl-L-Ser (protein)) + 2 PAPS → pmet_HMR_7519 in the Golgi apparatus. (arm), encoded by CHST3 or CHST7 or CHST15.
- pmet_HMR_7519 [Golgi apparatus] + 1.0769 prot_Q7LGC8 [extracellular] → chondroitin sulfate C (GalNAc6S-GlcA) and D (GlcNAc6S-GlcA2S), precursor 1 [Golgi apparatus] + 2 H+ [Golgi apparatus] + 2 PAP [Golgi apparatus]. (No1), encoded by CHST3.
- chondroitin sulfate C (GalNAc6S-GlcA) and D (GlcNAc6S-GlcA2S), precursor 1 + UDP-glucuronate → pmet_HMR_7520 in the Golgi apparatus. (arm), encoded by CHPF2 or CHPF or CHSY1.
- 5.0875e-08 prot_Q9P2E5 [extracellular] + pmet_HMR_7520 [Golgi apparatus] → chondroitin sulfate C (GalNAc6S-GlcA), precursor 2 [Golgi apparatus] + H+ [Golgi apparatus] + UDP [Golgi apparatus]. (No1), encoded by CHPF2.
- chondroitin sulfate C (GalNAc6S-GlcA), precursor 2 + UDP-N-acetylglucosamine → pmet_HMR_7521 in the Golgi apparatus. (arm), encoded by CHPF or CHSY1 or CSGALNACT1 or CSGALNACT2.
- 0.002451 prot_Q8IZ52 [extracellular] + pmet_HMR_7521 [Golgi apparatus] → chondroitin sulfate C (GalNAc6S-GlcA), precursor 3 [Golgi apparatus] + H+ [Golgi apparatus] + UDP [Golgi apparatus]. (No1), encoded by CHPF.
- chondroitin sulfate C (GalNAc6S-GlcA), precursor 3 + PAPS → pmet_HMR_7522 in the Golgi apparatus. (arm), encoded by CHST3 or CHST7 or CHST15.
- 1.0769 prot_Q7LGC8 [extracellular] + pmet_HMR_7522 [Golgi apparatus] → chondroitin sulfate C (GalNAc6S-GlcA) proteoglycan [Golgi apparatus] + H+ [Golgi apparatus] + PAP [Golgi apparatus]. (No1), encoded by CHST3.
- 1.0769 prot_Q9NS84 [extracellular] + pmet_HMR_7522 [Golgi apparatus] → chondroitin sulfate C (GalNAc6S-GlcA) proteoglycan [Golgi apparatus] + H+ [Golgi apparatus] + PAP [Golgi apparatus]. (No2), encoded by CHST7.
- 0.00053419 prot_Q7LFX5 [extracellular] + pmet_HMR_7522 [Golgi apparatus] → chondroitin sulfate C (GalNAc6S-GlcA) proteoglycan [Golgi apparatus] + H+ [Golgi apparatus] + PAP [Golgi apparatus]. (No3), encoded by CHST15.
- 0.002451 prot_Q86X52 [extracellular] + pmet_HMR_7521 [Golgi apparatus] → chondroitin sulfate C (GalNAc6S-GlcA), precursor 3 [Golgi apparatus] + H+ [Golgi apparatus] + UDP [Golgi apparatus]. (No2), encoded by CHSY1.
- 0.00029869 prot_Q8TDX6 [extracellular] + pmet_HMR_7521 [Golgi apparatus] → chondroitin sulfate C (GalNAc6S-GlcA), precursor 3 [Golgi apparatus] + H+ [Golgi apparatus] + UDP [Golgi apparatus]. (No3), encoded by CSGALNACT1.
- 0.00029869 prot_Q8N6G5 [extracellular] + pmet_HMR_7521 [Golgi apparatus] → chondroitin sulfate C (GalNAc6S-GlcA), precursor 3 [Golgi apparatus] + H+ [Golgi apparatus] + UDP [Golgi apparatus]. (No4), encoded by CSGALNACT2.
- 0.002451 prot_Q8IZ52 [extracellular] + pmet_HMR_7520 [Golgi apparatus] → chondroitin sulfate C (GalNAc6S-GlcA), precursor 2 [Golgi apparatus] + H+ [Golgi apparatus] + UDP [Golgi apparatus]. (No2), encoded by CHPF.
- 0.002451 prot_Q86X52 [extracellular] + pmet_HMR_7520 [Golgi apparatus] → chondroitin sulfate C (GalNAc6S-GlcA), precursor 2 [Golgi apparatus] + H+ [Golgi apparatus] + UDP [Golgi apparatus]. (No3), encoded by CHSY1.
- chondroitin sulfate C (GalNAc6S-GlcA) and D (GlcNAc6S-GlcA2S), precursor 1 [Golgi apparatus] + PAPS [Golgi apparatus] + 0.00053419 prot_Q9Y2C2 [extracellular] → chondroitin sulfate D (GlcNAc6S-GlcA2S) precursor 2 [Golgi apparatus] + H+ [Golgi apparatus] + PAP [Golgi apparatus]. (No1), encoded by UST.
- chondroitin sulfate D (GlcNAc6S-GlcA2S) precursor 2 + UDP-glucuronate → pmet_HMR_7535 in the Golgi apparatus. (arm), encoded by CHPF2 or CHPF or CHSY1.
- 5.0875e-08 prot_Q9P2E5 [extracellular] + pmet_HMR_7535 [Golgi apparatus] → chondroitin sulfate D (GlcNAc6S-GlcA2S), precursor 3 [Golgi apparatus] + H+ [Golgi apparatus] + UDP [Golgi apparatus]. (No1), encoded by CHPF2.
- chondroitin sulfate D (GlcNAc6S-GlcA2S), precursor 3 + UDP-N-acetylglucosamine → pmet_HMR_7536 in the Golgi apparatus. (arm), encoded by CHPF or CHSY1 or CSGALNACT1 or CSGALNACT2.
- 0.002451 prot_Q8IZ52 [extracellular] + pmet_HMR_7536 [Golgi apparatus] → chondroitin sulfate D (GlcNAc6S-GlcA2S), precursor 4 [Golgi apparatus] + H+ [Golgi apparatus] + UDP [Golgi apparatus]. (No1), encoded by CHPF.
- chondroitin sulfate D (GlcNAc6S-GlcA2S), precursor 4 + PAPS → pmet_HMR_7537 in the Golgi apparatus. (arm), encoded by CHST3 or CHST7 or CHST15.
- 1.0769 prot_Q7LGC8 [extracellular] + pmet_HMR_7537 [Golgi apparatus] → chondroitin sulfate D (GlcNAc6S-GlcA2S), precursor 5 [Golgi apparatus] + H+ [Golgi apparatus] + PAP [Golgi apparatus]. (No1), encoded by CHST3.
- 1.0769 prot_Q9NS84 [extracellular] + pmet_HMR_7537 [Golgi apparatus] → chondroitin sulfate D (GlcNAc6S-GlcA2S), precursor 5 [Golgi apparatus] + H+ [Golgi apparatus] + PAP [Golgi apparatus]. (No2), encoded by CHST7.
- 0.00053419 prot_Q7LFX5 [extracellular] + pmet_HMR_7537 [Golgi apparatus] → chondroitin sulfate D (GlcNAc6S-GlcA2S), precursor 5 [Golgi apparatus] + H+ [Golgi apparatus] + PAP [Golgi apparatus]. (No3), encoded by CHST15.
- 0.002451 prot_Q86X52 [extracellular] + pmet_HMR_7536 [Golgi apparatus] → chondroitin sulfate D (GlcNAc6S-GlcA2S), precursor 4 [Golgi apparatus] + H+ [Golgi apparatus] + UDP [Golgi apparatus]. (No2), encoded by CHSY1.
- 0.00029869 prot_Q8TDX6 [extracellular] + pmet_HMR_7536 [Golgi apparatus] → chondroitin sulfate D (GlcNAc6S-GlcA2S), precursor 4 [Golgi apparatus] + H+ [Golgi apparatus] + UDP [Golgi apparatus]. (No3), encoded by CSGALNACT1.
- 0.00029869 prot_Q8N6G5 [extracellular] + pmet_HMR_7536 [Golgi apparatus] → chondroitin sulfate D (GlcNAc6S-GlcA2S), precursor 4 [Golgi apparatus] + H+ [Golgi apparatus] + UDP [Golgi apparatus]. (No4), encoded by CSGALNACT2.
- 0.002451 prot_Q8IZ52 [extracellular] + pmet_HMR_7535 [Golgi apparatus] → chondroitin sulfate D (GlcNAc6S-GlcA2S), precursor 3 [Golgi apparatus] + H+ [Golgi apparatus] + UDP [Golgi apparatus]. (No2), encoded by CHPF.
- 0.002451 prot_Q86X52 [extracellular] + pmet_HMR_7535 [Golgi apparatus] → chondroitin sulfate D (GlcNAc6S-GlcA2S), precursor 3 [Golgi apparatus] + H+ [Golgi apparatus] + UDP [Golgi apparatus]. (No3), encoded by CHSY1.
- 1.0769 prot_Q9NS84 [extracellular] + pmet_HMR_7519 [Golgi apparatus] → chondroitin sulfate C (GalNAc6S-GlcA) and D (GlcNAc6S-GlcA2S), precursor 1 [Golgi apparatus] + 2 H+ [Golgi apparatus] + 2 PAP [Golgi apparatus]. (No2), encoded by CHST7.
- pmet_HMR_7519 [Golgi apparatus] + 0.00053419 prot_Q7LFX5 [extracellular] → chondroitin sulfate C (GalNAc6S-GlcA) and D (GlcNAc6S-GlcA2S), precursor 1 [Golgi apparatus] + 2 H+ [Golgi apparatus] + 2 PAP [Golgi apparatus]. (No3), encoded by CHST15.
- pmet_HMR_7206 [Golgi apparatus] + 8.0051e-05 prot_Q8N6G5 [extracellular] → chondroitin sulfate precursor (GalNAc-GlcA-(Gal)2-Xyl-L-Ser (protein)) [Golgi apparatus] + H+ [Golgi apparatus] + UDP [Golgi apparatus]. (No2), encoded by CSGALNACT2.
- 3-beta-D-glucuronosyl-3-beta-D-galactosyl-4-beta-D-galactosyl-O-beta-D-xylosylprotein + UDP-N-acetylglucosamine → pmet_HMR_7207 in the Golgi apparatus. (arm), encoded by EXTL3 or EXTL2.
- pmet_HMR_7207 [Golgi apparatus] + 0.00029869 prot_O43909 [extracellular] → H+ [Golgi apparatus] + heparan sulfate, precursor 1 [Golgi apparatus] + UDP [Golgi apparatus]. (No1), encoded by EXTL3.
- heparan sulfate, precursor 1 [Golgi apparatus] + UDP-glucuronate [Golgi apparatus] + 5.0875e-08 prot_Q16394 [extracellular] + 5.0875e-08 prot_Q93063 [extracellular] → H+ [Golgi apparatus] + heparan sulfate, precursor 2 [Golgi apparatus] + UDP [Golgi apparatus]. (No1), encoded by EXT2 and EXT1.
- heparan sulfate, precursor 2 + UDP-N-acetylglucosamine → pmet_HMR_7209 in the Golgi apparatus. (arm), encoded by (EXT2 and EXT1) or EXTL3.
- 0.00029869 prot_Q16394 [extracellular] + 0.00029869 prot_Q93063 [extracellular] + pmet_HMR_7209 [Golgi apparatus] → H+ [Golgi apparatus] + heparan sulfate, precursor 3 [Golgi apparatus] + UDP [Golgi apparatus]. (No1), encoded by EXT2 and EXT1.
- heparan sulfate, precursor 3 [Golgi apparatus] + UDP-glucuronate [Golgi apparatus] + 5.0875e-08 prot_Q16394 [extracellular] + 5.0875e-08 prot_Q93063 [extracellular] → H+ [Golgi apparatus] + heparan sulfate, precursor 4 [Golgi apparatus] + UDP [Golgi apparatus]. (No1), encoded by EXT2 and EXT1.
- heparan sulfate, precursor 4 + UDP-N-acetylglucosamine → pmet_HMR_7211 in the Golgi apparatus. (arm), encoded by (EXT2 and EXT1) or EXTL3.
- 0.00029869 prot_Q16394 [extracellular] + 0.00029869 prot_Q93063 [extracellular] + pmet_HMR_7211 [Golgi apparatus] → H+ [Golgi apparatus] + heparan sulfate, precursor 5 [Golgi apparatus] + UDP [Golgi apparatus]. (No1), encoded by EXT2 and EXT1.
- heparan sulfate, precursor 5 [Golgi apparatus] + UDP-glucuronate [Golgi apparatus] + 5.0875e-08 prot_Q16394 [extracellular] + 5.0875e-08 prot_Q93063 [extracellular] → H+ [Golgi apparatus] + heparan sulfate, precursor 6 [Golgi apparatus] + UDP [Golgi apparatus]. (No1), encoded by EXT2 and EXT1.
- heparan sulfate, precursor 6 + UDP-N-acetylglucosamine → pmet_HMR_7213 in the Golgi apparatus. (arm), encoded by (EXT2 and EXT1) or EXTL3.
- 0.00029869 prot_Q16394 [extracellular] + 0.00029869 prot_Q93063 [extracellular] + pmet_HMR_7213 [Golgi apparatus] → H+ [Golgi apparatus] + heparan sulfate, precursor 7 [Golgi apparatus] + UDP [Golgi apparatus]. (No1), encoded by EXT2 and EXT1.
- heparan sulfate, precursor 7 [Golgi apparatus] + UDP-glucuronate [Golgi apparatus] + 5.0875e-08 prot_Q16394 [extracellular] + 5.0875e-08 prot_Q93063 [extracellular] → H+ [Golgi apparatus] + heparan sulfate, precursor 8 [Golgi apparatus] + UDP [Golgi apparatus]. (No1), encoded by EXT2 and EXT1.
- heparan sulfate, precursor 8 + UDP-N-acetylglucosamine → pmet_HMR_7215 in the Golgi apparatus. (arm), encoded by (EXT2 and EXT1) or EXTL3.
- 0.00029869 prot_Q16394 [extracellular] + 0.00029869 prot_Q93063 [extracellular] + pmet_HMR_7215 [Golgi apparatus] → H+ [Golgi apparatus] + heparan sulfate, precursor 9 [Golgi apparatus] + UDP [Golgi apparatus]. (No1), encoded by EXT2 and EXT1.
- 4 H2O + heparan sulfate, precursor 9 + 4 PAPS → pmet_HMR_7216 in the Golgi apparatus. (arm), encoded by NDST1 or NDST2.
- 8.8113e-05 prot_P52848 [extracellular] + pmet_HMR_7216 [Golgi apparatus] → 4 acetate [Golgi apparatus] + 4 H+ [Golgi apparatus] + heparan sulfate, precursor 10 [Golgi apparatus] + 4 PAP [Golgi apparatus]. (No1), encoded by NDST1.
- heparan sulfate, precursor 10 [Golgi apparatus] + 4.4803e-07 prot_O94923 [extracellular] → heparan sulfate, precursor 11 [Golgi apparatus]. (No1), encoded by GLCE.
- heparan sulfate, precursor 11 [Golgi apparatus] + 2 PAPS [Golgi apparatus] + 0.00053419 prot_Q7LGA3 [extracellular] → 2 H+ [Golgi apparatus] + heparan sulfate, precursor 12 [Golgi apparatus] + 2 PAP [Golgi apparatus]. (No1), encoded by HS2ST1.
- heparan sulfate, precursor 12 [Golgi apparatus] + 3 PAPS [Golgi apparatus] + 0.00053419 prot_O60243 [extracellular] → 3 H+ [Golgi apparatus] + heparan sulfate, precursor 13 [Golgi apparatus] + 3 PAP [Golgi apparatus]. (No1), encoded by HS6ST1.
- heparan sulfate, precursor 13 [Golgi apparatus] + PAPS [Golgi apparatus] + 0.00053419 prot_O14792 [extracellular] → H+ [Golgi apparatus] + heparan sulfate, precursor 14 [Golgi apparatus] + PAP [Golgi apparatus]. (No1), encoded by HS3ST1.
- heparan sulfate, precursor 14 [Golgi apparatus] + PAPS [Golgi apparatus] + 0.00053419 prot_Q9Y278 [extracellular] → H+ [Golgi apparatus] + heparan sulfate, precursor 15 [Golgi apparatus] + PAP [Golgi apparatus]. (No1), encoded by HS3ST2.
- heparan sulfate, precursor 15 + PAPS → pmet_HMR_7222 in the Golgi apparatus. (arm), encoded by HS3ST1 or HS3ST3B1.
- 0.00053419 prot_O14792 [extracellular] + pmet_HMR_7222 [Golgi apparatus] → H+ [Golgi apparatus] + heparan sulfate proteoglycan [Golgi apparatus] + PAP [Golgi apparatus]. (No1), encoded by HS3ST1.
- pmet_HMR_7222 [Golgi apparatus] + 0.00053419 prot_Q9Y662 [extracellular] → H+ [Golgi apparatus] + heparan sulfate proteoglycan [Golgi apparatus] + PAP [Golgi apparatus]. (No2), encoded by HS3ST3B1.
- 8.8113e-05 prot_P52849 [extracellular] + pmet_HMR_7216 [Golgi apparatus] → 4 acetate [Golgi apparatus] + 4 H+ [Golgi apparatus] + heparan sulfate, precursor 10 [Golgi apparatus] + 4 PAP [Golgi apparatus]. (No2), encoded by NDST2.
- 0.00029869 prot_O43909 [extracellular] + pmet_HMR_7215 [Golgi apparatus] → H+ [Golgi apparatus] + heparan sulfate, precursor 9 [Golgi apparatus] + UDP [Golgi apparatus]. (No2), encoded by EXTL3.
- 0.00029869 prot_O43909 [extracellular] + pmet_HMR_7213 [Golgi apparatus] → H+ [Golgi apparatus] + heparan sulfate, precursor 7 [Golgi apparatus] + UDP [Golgi apparatus]. (No2), encoded by EXTL3.
- 0.00029869 prot_O43909 [extracellular] + pmet_HMR_7211 [Golgi apparatus] → H+ [Golgi apparatus] + heparan sulfate, precursor 5 [Golgi apparatus] + UDP [Golgi apparatus]. (No2), encoded by EXTL3.
- 0.00029869 prot_O43909 [extracellular] + pmet_HMR_7209 [Golgi apparatus] → H+ [Golgi apparatus] + heparan sulfate, precursor 3 [Golgi apparatus] + UDP [Golgi apparatus]. (No2), encoded by EXTL3.
- pmet_HMR_7207 [Golgi apparatus] + 0.00029869 prot_Q9UBQ6 [extracellular] → H+ [Golgi apparatus] + heparan sulfate, precursor 1 [Golgi apparatus] + UDP [Golgi apparatus]. (No2), encoded by EXTL2.

Subsystem: Chondroitin / heparan sulfate biosynthesis